A KEGG organism pathway
Organism: Leptotrichia sp. oral taxon 847 (Prokaryotes > Bacteria > Fusobacteriota > Leptotrichia)
Projected from a reference pathway through KEGG orthologs, so not all of it need apply to this organism.
Only part of this genome's gene assignments is listed here.

[Genes]
  secA (AXF11_10000): preprotein translocase subunit SecA [K03070; EC 7.4.2.8]
  AXF11_01525: preprotein translocase subunit SecE [K03073]
  AXF11_08020: preprotein translocase subunit SecG [K03075]
  AXF11_05980: preprotein translocase subunit SecY [K03076]
  AXF11_03840: signal recognition particle [K03106; EC 3.6.5.4]
  AXF11_04945: signal recognition particle-docking protein FtsY [K03110]
  AXF11_03940: hypothetical protein [K03205; EC 7.4.2.8]
  AXF11_10270: hypothetical protein [K03205; EC 7.4.2.8]
  AXF11_05045: preprotein translocase subunit YajC [K03210]
  AXF11_05480: hypothetical protein [K03217]

Name of this pathway: Bacterial secretion system - Leptotrichia sp. oral taxon 847
KEGG pathway lot03070
Class: Environmental Information Processing > Membrane transport
